Phenylalanine, tyrosine and tryptophan biosynthesis in Geobacter metallireducens (strain GS-15 / ATCC 53774 / DSM 7210)
Subsystem of Path2Models BMID000000140926, a genome-scale metabolic model of Geobacter metallireducens (strain GS-15 / ATCC 53774 / DSM 7210). It holds 29 reactions and 43 genes.
The model assigns no subsystems; reactions are grouped by the KEGG pathway of their KEGG reaction, so a group may be only a fragment of its pathway. Arrows are two-way because the pipeline did not curate directions.

reaction | equation | compartment | EC | gene rule | PMID
L-serine hydro-lyase [adding 1-C-(indol-3-yl)glycerol 3-phosphate; L-tryptophan and glyceraldehyde-3-phosphate-forming] | H2O + D-glyceraldehyde 3-phosphate + L-tryptophan zwitterion ⇌ L-serine + (1S,2R)-1-C-(indol-3-yl)glycerol 3-phosphate(2-) | intracellular | 4.2.1.20 | Gmet_2477 or Gmet_2482 or Gmet_2493 or MetaCyc_GHNY_2516_MONOMER or MetaCyc_GHNY_2521_MONOMER or MetaCyc_GHNY_2532_MONOMER | -
(1S,2R)-1-C-(indol-3-yl)glycerol 3-phosphate D-glyceraldehyde-3-phosphate-lyase | indole + D-glyceraldehyde 3-phosphate ⇌ (1S,2R)-1-C-(indol-3-yl)glycerol 3-phosphate(2-) | intracellular | 4.1.2.8, 4.2.1.20 | Gmet_2477 or MetaCyc_GHNY_2516_MONOMER or MetaCyc_GHNY_2521_MONOMER or MetaCyc_GHNY_2532_MONOMER | -
1-(2-Carboxyphenylamino)-1-deoxy-D-ribulose-5-phosphate carboxy-lyase(cyclizing) | H(+) + 1-(2-carboxylatophenylamino)-1-deoxy-D-ribulose 5-phosphate(3-) ⇌ CO(2) + H2O + (1S,2R)-1-C-(indol-3-yl)glycerol 3-phosphate(2-) | intracellular | 4.1.1.48 | Gmet_2494 or MetaCyc_GHNY_2533_MONOMER | -
prephenate hydro-lyase (decarboxylating; phenylpyruvate-forming) | H(+) + prephenate ⇌ CO(2) + H2O + keto-phenylpyruvate | intracellular | 1.3.1.12, 4.2.1.51, 4.2.1.91 | Gmet_0862 or MetaCyc_GHNY_869_MONOMER | -
L-arogenate hydro-lyase (decarboxylating; L-phenylalanine-forming) | H(+) + L-arogenate(1-) ⇌ CO(2) + H2O + L-phenylalanine | intracellular | 4.2.1.51, 4.2.1.91 | Gmet_0862 | -
Prephenate:NAD+ oxidoreductase(decarboxylating) | prephenate + NAD(+) ⇌ NADH(2-) + CO(2) + 3-(4-hydroxyphenyl)pyruvate | intracellular | 1.3.1.12, 1.3.1.43, 1.3.1.52 | Gmet_0863 or MetaCyc_GHNY_870_MONOMER | -
L-tyrosine:2-oxoglutarate aminotransferase | 2-oxoglutarate + L-tyrosine zwitterion ⇌ 3-(4-hydroxyphenyl)pyruvate + L-glutamate | intracellular | 2.6.1.1, 2.6.1.5, 2.6.1.57, 2.6.1.9 | Gmet_0732 or Gmet_0385 | -
Prephenate:NADP+ oxidoreductase(decarboxylating) | CO(2) + 3-(4-hydroxyphenyl)pyruvate + NADPH ⇌ NADP(+) + prephenate | intracellular | 1.3.1.13, 1.3.1.43 | Gmet_0863 | -
Shikimate:NADP+ 3-oxidoreductase | H(+) + NADPH + 3-Dehydroshikimate ⇌ NADP(+) + shikimate | intracellular | 1.1.1.25, 1.1.1.282 | Gmet_1392 or MetaCyc_GHNY_1412_MONOMER | -
ATP:shikimate 3-phosphotransferase | H(+) + 3-phosphoshikimate + ADP ⇌ ATP + shikimate | intracellular | 2.7.1.71 | Gmet_0977 or MetaCyc_GHNY_985_MONOMER | -
Shikimate:pyrroloquinoline-quinone 3-oxidoreductase | 3-Dehydroshikimate + pyrroloquinoline quinol(3-) ⇌ pyrroloquinoline quinone + shikimate | intracellular | 1.1.5.8, 1.1.99.25 | Gmet_1392 | -
shikimate:NAD+ 3-oxidoreductase | H(+) + NADH(2-) + 3-Dehydroshikimate ⇌ shikimate + NAD(+) | intracellular | 1.1.1.-, 1.1.1.25, 1.1.1.282 | Gmet_1392 | -
L-phenylalanine:NAD+ oxidoreductase (deaminating) | H2O + NAD(+) + L-phenylalanine ⇌ H(+) + NADH(2-) + NH4(+) + keto-phenylpyruvate | intracellular | 1.4.1.20, 1.4.1.9 | Gmet_0385 or Gmet_0732 | -
chorismate pyruvate-lyase (amino-accepting; anthranilate-forming) | H(+) + anthranilate + H2O + pyruvate ⇌ NH4(+) + chorismate(2-) | intracellular | 4.1.3.27 | Gmet_2496 or Gmet_2497 | -
5-O-(1-Carboxyvinyl)-3-phosphoshikimate phosphate-lyase (chorismate-forming) | chorismate(2-) + phosphate ⇌ 5-O-(1-carboxylatovinyl)-3-phosphonatoshikimate | intracellular | 4.2.3.5 | Gmet_0976 or MetaCyc_GHNY_984_MONOMER | -
Phosphoenolpyruvate:3-phosphoshikimate 5-O-(1-carboxyvinyl)-transferase | 3-phosphoshikimate + phosphoenolpyruvate ⇌ 5-O-(1-carboxylatovinyl)-3-phosphonatoshikimate + phosphate | intracellular | 2.5.1.19 | Gmet_0864 or MetaCyc_GHNY_871_MONOMER | -
Chorismate pyruvate-lyase (amino-accepting) | H(+) + anthranilate + pyruvate + L-glutamate ⇌ chorismate(2-) + L-glutamine zwitterion | intracellular | 4.1.3.27 | Gmet_2496 or Gmet_2497 or MetaCyc_GHNY_2535_MONOMER or MetaCyc_GHNY_2536_MONOMER | -
Chorismate pyruvatemutase | chorismate(2-) ⇌ prephenate | intracellular | 5.4.99.5 | Gmet_0862 or Gmet_1955 or MetaCyc_GHNY_1993_MONOMER | -
L-Phenylalanine:oxygen oxidoreductase (deaminating) | H2O + dioxygen + L-phenylalanine ⇌ NH4(+) + keto-phenylpyruvate + hydrogen peroxide | intracellular | 1.4.3.2 | Gmet_0385 or Gmet_0732 | -
L-Tyrosine:oxygen oxidoreductase (deaminating) | H(+) + H2O + dioxygen + L-tyrosine zwitterion ⇌ H(+) + NH4(+) + 3-(4-hydroxyphenyl)pyruvate + hydrogen peroxide | intracellular | 1.4.3.2 | Gmet_0385 or Gmet_0732 | -
L-tyrosine:pyruvate aminotransferase | pyruvate + L-tyrosine zwitterion ⇌ 3-(4-hydroxyphenyl)pyruvate + L-alanine zwitterion | intracellular | 2.6.1.58 | Gmet_0385 or Gmet_0732 | -
L-phenylalanine:pyruvate aminotransferase | pyruvate + L-phenylalanine ⇌ keto-phenylpyruvate + L-alanine zwitterion | intracellular | 2.6.1.58 | Gmet_0385 or Gmet_0732 | -
L-Phenylalanine:2-oxoglutarate aminotransferase | 2-oxoglutarate + L-phenylalanine ⇌ keto-phenylpyruvate + L-glutamate | intracellular | 2.6.1.1, 2.6.1.24, 2.6.1.42, 2.6.1.5, 2.6.1.57, 2.6.1.58, 2.6.1.60, 2.6.1.7, 2.6.1.9 | Gmet_0385 or Gmet_0732 or MetaCyc_GHNY_739_MONOMER | -
L-serine hydro-lyase (adding indole; L-tryptophan-forming) | H2O + L-tryptophan zwitterion ⇌ indole + L-serine | intracellular | 4.2.1.122, 4.2.1.20 | Gmet_2482 or Gmet_2493 or Gmet_2477 or MetaCyc_GHNY_2516_MONOMER or MetaCyc_GHNY_2521_MONOMER or MetaCyc_GHNY_2532_MONOMER | -
Phosphoenolpyruvate:D-erythrose-4-phosphate C-(1-carboxyvinyl)transferase (phosphate hydrolysing, 2-carboxy-2-oxoethyl-forming) | H2O + D-erythrose 4-phosphate(2-) + phosphoenolpyruvate ⇌ 7-phospho-2-dehydro-3-deoxy-D-arabino-heptonate + phosphate | intracellular | 2.5.1.54, 4.1.2.15 | Gmet_0024 or Gmet_0346 or Gmet_2375 or MetaCyc_GHNY_24_MONOMER or MetaCyc_GHNY_346_MONOMER or MetaCyc_GHNY_2414_MONOMER | -
2-Dehydro-3-deoxy-D-arabino-heptonate 7-phosphate phosphate-lyase (cyclyzing) | (-)-3-dehydroquinate + phosphate ⇌ 7-phospho-2-dehydro-3-deoxy-D-arabino-heptonate | intracellular | 4.2.3.4, 4.6.1.3 | Gmet_0978 or MetaCyc_GHNY_986_MONOMER | -
N-(5-Phospho-D-ribosyl)anthranilate:pyrophosphate phosphoribosyl-transferase | anthranilate + 5-phosphoribosyl diphosphate ⇌ diphosphate(3-) + N-(5-phosphonato-beta-D-ribosyl)anthranilate | intracellular | 2.4.2.18 | Gmet_2495 or MetaCyc_GHNY_2534_MONOMER | -
N-(5-Phospho-beta-D-ribosyl)anthranilate ketol-isomerase | N-(5-phosphonato-beta-D-ribosyl)anthranilate ⇌ 1-(2-carboxylatophenylamino)-1-deoxy-D-ribulose 5-phosphate(3-) | intracellular | 5.3.1.24 | Gmet_2492 or MetaCyc_GHNY_2531_MONOMER | -
3-Dehydroquinate hydro-lyase | H2O + 3-Dehydroshikimate ⇌ (-)-3-dehydroquinate | intracellular | 4.2.1.10 | Gmet_0981 or MetaCyc_GHNY_989_MONOMER | -